# Ribosome - Listeria monocytogenes HCC23 (serotype 4a)
KEGG pathway lmh03010
Organism: Listeria monocytogenes HCC23 (serotype 4a) (Prokaryotes > Bacteria > Bacilli > Listeria)
The steps and any description are KEGG's general ones. This genome's genes are matched to them by orthology.
Class: Genetic Information Processing > Translation

Genes:
- LMHCC_0618: putative 30S ribosomal protein S1-like protein [K02945]
- rpsB (LMHCC_0907): ribosomal protein S2 [K02967]
- rpsC (LMHCC_2908): ribosomal protein S3 [K02982]
- rpsD (LMHCC_0966): ribosomal protein S4 [K02986]
- rpsE (LMHCC_2919): ribosomal protein S5 [K02988]
- rpsF (LMHCC_2626): ribosomal protein S6 [K02990]
- rpsG (LMHCC_2879): ribosomal protein S7 [K02992]
- rpsH (LMHCC_2916): ribosomal protein S8 [K02994]
- rpsI (LMHCC_2938): ribosomal protein S9 [K02996]
- rpsJ (LMHCC_2901): ribosomal protein S10 [K02946]
- rpsK (LMHCC_2927): ribosomal protein S11 [K02948]
- rpsL (LMHCC_2878): ribosomal protein S12 [K02950]
- rpsM (LMHCC_2926): ribosomal protein S13p/S18e [K02952]
- rpsN (LMHCC_2915): ribosomal protein S14p/S29e [K02954]
- LMHCC_0675: ribosomal protein S14 [K02954]
- rpsO (LMHCC_1240): ribosomal protein S15 [K02956]
- rpsP (LMHCC_0761): ribosomal protein S16 [K02959]
- rpsQ (LMHCC_2911): ribosomal protein S17 [K02961]
- rpsR (LMHCC_2624): ribosomal protein S18 [K02963]
- rpsS (LMHCC_2906): ribosomal protein S19 [K02965]
- rpsT (LMHCC_1090): ribosomal protein S20 [K02968]
- rpsU (LMHCC_1101): ribosomal protein S21 [K02970]
- rplA (LMHCC_2391): ribosomal protein L1 [K02863]
- rplB (LMHCC_2905): ribosomal protein L2 [K02886]
- rplC (LMHCC_2902): ribosomal protein L3 [K02906]
- rplD (LMHCC_2903): ribosomal protein L4/L1 family [K02926]
- LMHCC_2914: 50S ribosomal protein L5 (BL6) [K02931]
- LMHCC_2917: 50S ribosomal protein L6 (BL10) [K02933]
- rplL (LMHCC_2389): ribosomal protein L7/L12 [K02935]
- rplI (LMHCC_2617): ribosomal protein L9 [K02939]
- LMHCC_2390: 50S ribosomal protein L10 [K02864]
- rplK (LMHCC_2392): ribosomal protein L11 [K02867]
- rplM (LMHCC_2937): ribosomal protein L13 [K02871]
- rplN (LMHCC_2912): ribosomal protein L14 [K02874]
- rplO (LMHCC_2921): ribosomal protein L15 [K02876]
- rplP (LMHCC_2909): ribosomal protein L16 [K02878]
- rplQ (LMHCC_2929): ribosomal protein L17 [K02879]
- rplR (LMHCC_2918): ribosomal protein L18 [K02881]
- rplS (LMHCC_0771): ribosomal protein L19 [K02884]
- rplT (LMHCC_0779): ribosomal protein L20 [K02887]
- rplU (LMHCC_1027): ribosomal protein L21 [K02888]
- rplV (LMHCC_2907): ribosomal protein L22 [K02890]
- rplW (LMHCC_2904): ribosomal protein L23 [K02892]
- rplX (LMHCC_2913): ribosomal protein L24 [K02895]
- LMHCC_2432: ribosomal protein L25, Ctc-form [K02897]
- rpmA (LMHCC_1029): ribosomal protein L27 [K02899]
- rpmB (LMHCC_0741): ribosomal protein L28 [K02902]
- rpmC (LMHCC_2910): ribosomal protein L29 [K02904]
- rpmD (LMHCC_2920): ribosomal protein L30 [K02907]
- rpmE (LMHCC_0049): ribosomal protein L31 [K02909]
- rpmF (LMHCC_2151): ribosomal protein L32 [K02911]
- rpmH (LMHCC_2665): ribosomal protein L34 [K02914]
- rpmI (LMHCC_0778): ribosomal protein L35 [K02916]
- rpmJ (LMHCC_2925): ribosomal protein L36 [K02919]
- rrsB (LMHCC_R004): 16S ribosomal RNA [K01977]
- rrsC (LMHCC_R007): 16S ribosomal RNA [K01977]
- rrsD (LMHCC_R010): 16S ribosomal RNA [K01977]
- rrsE (LMHCC_R013): 16S ribosomal RNA [K01977]
- rrsF (LMHCC_R016): 16S ribosomal RNA [K01977]
- rrsA (LMHCC_R001): 16S ribosomal RNA [K01977]
- rrlB (LMHCC_R005): 23S ribosomal RNA [K01980]
- rrlC (LMHCC_R008): 23S ribosomal RNA [K01980]
- rrlA (LMHCC_R002): 23S ribosomal RNA [K01980]
- rrlF (LMHCC_R017): 23S ribosomal RNA [K01980]
- rrlD (LMHCC_R011): 23S ribosomal RNA [K01980]
- rrlE (LMHCC_R014): 23S ribosomal RNA [K01980]
- rrfA (LMHCC_R003): 5S ribosomal RNA [K01985]
- rrfC (LMHCC_R009): 5S ribosomal RNA [K01985]
- rrfE (LMHCC_R015): 5S ribosomal RNA [K01985]
- rrfD (LMHCC_R012): 5S ribosomal RNA [K01985]
- rrfF (LMHCC_R018): 5S ribosomal RNA [K01985]
- rrfB (LMHCC_R006): 5S ribosomal RNA [K01985]
